One subsystem of Model Exported from COBRA Toolbox (emilpaulitz/PCM), a genome-scale metabolic model of an organism or community that the file does not name: 5926 reactions and 125 genes (part 149 of 225).

4158. photosystem II, EC 1.10.3.9
   2 H2O, water [chloroplast] + 4 H+, proton [chloroplast] + 4 Photon [chloroplast] + 2 Plastoquinone-9 [chloroplast] + 0.00847227 prot_G00024 [chloroplast] + 0.00585607 prot_G00137 [chloroplast] + 0.00852701 prot_G00232 [chloroplast] + 0.0043989 prot_G00284 [chloroplast] + 0.00411388 prot_G00503 [chloroplast] + 0.00354605 prot_G00579 [chloroplast] + 0.0105973 prot_G00800 [chloroplast] + 0.00334461 prot_G00816 [chloroplast] + 0.00747528 prot_G01199 [chloroplast] + 0.0033811 prot_G01636 [chloroplast] + 0.0170967 prot_G01673 [chloroplast] + 0.0266649 prot_G01698 [chloroplast] + 0.0118793 prot_G01761 [chloroplast] + 0.0144323 prot_P56761 [chloroplast] + 0.00342562 prot_P56779 [chloroplast] + 0.00150243 prot_P56781 [chloroplast] + 0.0025454 prot_P56782 [chloroplast] + 0.00239724 prot_P56790 [chloroplast] + 0.00163125 prot_P60129 [chloroplast] + 0.00139477 prot_P61839 [chloroplast] + 0.00161446 prot_P62095 [chloroplast] + 0.00152104 prot_P62100 [chloroplast] + 0.00138054 prot_P62109 [chloroplast] + 0.00172321 prot_P62113 [chloroplast] -> O2, oxygen [chloroplast] + 4 H+, proton [thylakoidLumen] + 2 Plastoquinol-9 [chloroplast]
   Genes: ATTanz_1_CG10540 and ATTanz_1_CG11040 and ATTanz_1_CG11250 and ATTanz_1_CG12230 and ATTanz_1_1G15490 and ATTanz_1_1G42390 and ATTanz_1_1G59910 and ATTanz_1_1G70640 and ATTanz_1_2G14190 and ATTanz_1_2G29960 and ATTanz_1_3G30260 and ATTanz_1_3G46540 and ATTanz_1_4G14150 and AtCg00070 and AtCg00080 and AtCg00220 and AtCg00270 and AtCg00300 and AtCg00550 and AtCg00560 and AtCg00570 and AtCg00580 and AtCg00690 and AtCg00700
   KEGG R09503; MetaNetX MNXR112923

4159. photosystem II, EC 1.10.3.9
   2 H2O, water [chloroplast] + 4 H+, proton [chloroplast] + 4 Photon [chloroplast] + 2 Plastoquinone-9 [chloroplast] + 0.00847227 prot_G00024 [chloroplast] + 0.00585607 prot_G00137 [chloroplast] + 0.00852701 prot_G00232 [chloroplast] + 0.0043989 prot_G00284 [chloroplast] + 0.00411388 prot_G00503 [chloroplast] + 0.00354605 prot_G00579 [chloroplast] + 0.0105973 prot_G00800 [chloroplast] + 0.00334461 prot_G00816 [chloroplast] + 0.00747528 prot_G01199 [chloroplast] + 0.0170967 prot_G01601 [chloroplast] + 0.0033811 prot_G01664 [chloroplast] + 0.0266649 prot_G01698 [chloroplast] + 0.0118793 prot_G01761 [chloroplast] + 0.0144323 prot_P56761 [chloroplast] + 0.00342562 prot_P56779 [chloroplast] + 0.00150243 prot_P56781 [chloroplast] + 0.0025454 prot_P56782 [chloroplast] + 0.00239724 prot_P56790 [chloroplast] + 0.00163125 prot_P60129 [chloroplast] + 0.00139477 prot_P61839 [chloroplast] + 0.00161446 prot_P62095 [chloroplast] + 0.00152104 prot_P62100 [chloroplast] + 0.00138054 prot_P62109 [chloroplast] + 0.00172321 prot_P62113 [chloroplast] -> O2, oxygen [chloroplast] + 4 H+, proton [thylakoidLumen] + 2 Plastoquinol-9 [chloroplast]
   Genes: ATTanz_1_CG10540 and ATTanz_1_CG11030 and ATTanz_1_CG11260 and ATTanz_1_CG12230 and ATTanz_1_1G15490 and ATTanz_1_1G42390 and ATTanz_1_1G59910 and ATTanz_1_1G70640 and ATTanz_1_2G14190 and ATTanz_1_2G29960 and ATTanz_1_3G30260 and ATTanz_1_3G46540 and ATTanz_1_4G14150 and AtCg00070 and AtCg00080 and AtCg00220 and AtCg00270 and AtCg00300 and AtCg00550 and AtCg00560 and AtCg00570 and AtCg00580 and AtCg00690 and AtCg00700
   KEGG R09503; MetaNetX MNXR112923

4160. photosystem II, EC 1.10.3.9
   2 H2O, water [chloroplast] + 4 H+, proton [chloroplast] + 4 Photon [chloroplast] + 2 Plastoquinone-9 [chloroplast] + 0.00847227 prot_G00024 [chloroplast] + 0.00585607 prot_G00137 [chloroplast] + 0.00852701 prot_G00232 [chloroplast] + 0.0043989 prot_G00284 [chloroplast] + 0.00411388 prot_G00503 [chloroplast] + 0.00354605 prot_G00579 [chloroplast] + 0.0105973 prot_G00800 [chloroplast] + 0.00334461 prot_G00816 [chloroplast] + 0.00747528 prot_G01199 [chloroplast] + 0.0033811 prot_G01568 [chloroplast] + 0.0266649 prot_G01698 [chloroplast] + 0.0118793 prot_G01761 [chloroplast] + 0.0167511 prot_G01767 [chloroplast] + 0.0144323 prot_P56761 [chloroplast] + 0.00342562 prot_P56779 [chloroplast] + 0.00150243 prot_P56781 [chloroplast] + 0.0025454 prot_P56782 [chloroplast] + 0.00239724 prot_P56790 [chloroplast] + 0.00163125 prot_P60129 [chloroplast] + 0.00139477 prot_P61839 [chloroplast] + 0.00161446 prot_P62095 [chloroplast] + 0.00152104 prot_P62100 [chloroplast] + 0.00138054 prot_P62109 [chloroplast] + 0.00172321 prot_P62113 [chloroplast] -> O2, oxygen [chloroplast] + 4 H+, proton [thylakoidLumen] + 2 Plastoquinol-9 [chloroplast]
   Genes: ATTanz_1_CG10540 and ATTanz_1_CG10940 and ATTanz_1_CG11350 and ATTanz_1_CG12230 and ATTanz_1_1G15490 and ATTanz_1_1G42390 and ATTanz_1_1G59910 and ATTanz_1_1G70640 and ATTanz_1_2G14190 and ATTanz_1_2G29960 and ATTanz_1_3G30260 and ATTanz_1_3G46540 and ATTanz_1_4G14150 and AtCg00070 and AtCg00080 and AtCg00220 and AtCg00270 and AtCg00300 and AtCg00550 and AtCg00560 and AtCg00570 and AtCg00580 and AtCg00690 and AtCg00700
   KEGG R09503; MetaNetX MNXR112923

4161. photosystem II, EC 1.10.3.9
   2 H2O, water [chloroplast] + 4 H+, proton [chloroplast] + 4 Photon [chloroplast] + 2 Plastoquinone-9 [chloroplast] + 0.00847227 prot_G00024 [chloroplast] + 0.00585607 prot_G00137 [chloroplast] + 0.00852701 prot_G00232 [chloroplast] + 0.0043989 prot_G00284 [chloroplast] + 0.00411388 prot_G00503 [chloroplast] + 0.00354605 prot_G00579 [chloroplast] + 0.0105973 prot_G00800 [chloroplast] + 0.00334461 prot_G00816 [chloroplast] + 0.00747528 prot_G01199 [chloroplast] + 0.0170967 prot_G01639 [chloroplast] + 0.0266649 prot_G01698 [chloroplast] + 0.0118793 prot_G01761 [chloroplast] + 0.0033811 prot_G01765 [chloroplast] + 0.0144323 prot_P56761 [chloroplast] + 0.00342562 prot_P56779 [chloroplast] + 0.00150243 prot_P56781 [chloroplast] + 0.0025454 prot_P56782 [chloroplast] + 0.00239724 prot_P56790 [chloroplast] + 0.00163125 prot_P60129 [chloroplast] + 0.00139477 prot_P61839 [chloroplast] + 0.00161446 prot_P62095 [chloroplast] + 0.00152104 prot_P62100 [chloroplast] + 0.00138054 prot_P62109 [chloroplast] + 0.00172321 prot_P62113 [chloroplast] -> O2, oxygen [chloroplast] + 4 H+, proton [thylakoidLumen] + 2 Plastoquinol-9 [chloroplast]
   Genes: ATTanz_1_CG10540 and ATTanz_1_CG10930 and ATTanz_1_CG11360 and ATTanz_1_CG12230 and ATTanz_1_1G15490 and ATTanz_1_1G42390 and ATTanz_1_1G59910 and ATTanz_1_1G70640 and ATTanz_1_2G14190 and ATTanz_1_2G29960 and ATTanz_1_3G30260 and ATTanz_1_3G46540 and ATTanz_1_4G14150 and AtCg00070 and AtCg00080 and AtCg00220 and AtCg00270 and AtCg00300 and AtCg00550 and AtCg00560 and AtCg00570 and AtCg00580 and AtCg00690 and AtCg00700
   KEGG R09503; MetaNetX MNXR112923

4162. photosystem II, EC 1.10.3.9
   2 H2O, water [chloroplast] + 4 H+, proton [chloroplast] + 4 Photon [chloroplast] + 2 Plastoquinone-9 [chloroplast] + 0.00847227 prot_G00024 [chloroplast] + 0.00585607 prot_G00137 [chloroplast] + 0.00852701 prot_G00232 [chloroplast] + 0.0043989 prot_G00284 [chloroplast] + 0.00411388 prot_G00503 [chloroplast] + 0.00354605 prot_G00579 [chloroplast] + 0.0105973 prot_G00800 [chloroplast] + 0.00334461 prot_G00816 [chloroplast] + 0.00747528 prot_G01199 [chloroplast] + 0.0033811 prot_G01636 [chloroplast] + 0.0118793 prot_G01761 [chloroplast] + 0.0167511 prot_G01767 [chloroplast] + 0.014829 prot_G01779 [chloroplast] + 0.0144323 prot_P56761 [chloroplast] + 0.00342562 prot_P56779 [chloroplast] + 0.00150243 prot_P56781 [chloroplast] + 0.0025454 prot_P56782 [chloroplast] + 0.00239724 prot_P56790 [chloroplast] + 0.00163125 prot_P60129 [chloroplast] + 0.00139477 prot_P61839 [chloroplast] + 0.00161446 prot_P62095 [chloroplast] + 0.00152104 prot_P62100 [chloroplast] + 0.00138054 prot_P62109 [chloroplast] + 0.00172321 prot_P62113 [chloroplast] -> O2, oxygen [chloroplast] + 4 H+, proton [thylakoidLumen] + 2 Plastoquinol-9 [chloroplast]
   Genes: ATTanz_1_CG10430 and ATTanz_1_CG11040 and ATTanz_1_CG11350 and ATTanz_1_CG12230 and ATTanz_1_1G15490 and ATTanz_1_1G42390 and ATTanz_1_1G59910 and ATTanz_1_1G70640 and ATTanz_1_2G14190 and ATTanz_1_2G29960 and ATTanz_1_3G30260 and ATTanz_1_3G46540 and ATTanz_1_4G14150 and AtCg00070 and AtCg00080 and AtCg00220 and AtCg00270 and AtCg00300 and AtCg00550 and AtCg00560 and AtCg00570 and AtCg00580 and AtCg00690 and AtCg00700
   KEGG R09503; MetaNetX MNXR112923

4163. photosystem II, EC 1.10.3.9
   2 H2O, water [chloroplast] + 4 H+, proton [chloroplast] + 4 Photon [chloroplast] + 2 Plastoquinone-9 [chloroplast] + 0.00847227 prot_G00024 [chloroplast] + 0.00585607 prot_G00137 [chloroplast] + 0.00852701 prot_G00232 [chloroplast] + 0.0043989 prot_G00284 [chloroplast] + 0.00411388 prot_G00503 [chloroplast] + 0.00354605 prot_G00579 [chloroplast] + 0.0105973 prot_G00800 [chloroplast] + 0.00334461 prot_G00816 [chloroplast] + 0.00747528 prot_G01199 [chloroplast] + 0.0170967 prot_G01601 [chloroplast] + 0.0118793 prot_G01761 [chloroplast] + 0.0033811 prot_G01765 [chloroplast] + 0.014829 prot_G01779 [chloroplast] + 0.0144323 prot_P56761 [chloroplast] + 0.00342562 prot_P56779 [chloroplast] + 0.00150243 prot_P56781 [chloroplast] + 0.0025454 prot_P56782 [chloroplast] + 0.00239724 prot_P56790 [chloroplast] + 0.00163125 prot_P60129 [chloroplast] + 0.00139477 prot_P61839 [chloroplast] + 0.00161446 prot_P62095 [chloroplast] + 0.00152104 prot_P62100 [chloroplast] + 0.00138054 prot_P62109 [chloroplast] + 0.00172321 prot_P62113 [chloroplast] -> O2, oxygen [chloroplast] + 4 H+, proton [thylakoidLumen] + 2 Plastoquinol-9 [chloroplast]
   Genes: ATTanz_1_CG10430 and ATTanz_1_CG11030 and ATTanz_1_CG11360 and ATTanz_1_CG12230 and ATTanz_1_1G15490 and ATTanz_1_1G42390 and ATTanz_1_1G59910 and ATTanz_1_1G70640 and ATTanz_1_2G14190 and ATTanz_1_2G29960 and ATTanz_1_3G30260 and ATTanz_1_3G46540 and ATTanz_1_4G14150 and AtCg00070 and AtCg00080 and AtCg00220 and AtCg00270 and AtCg00300 and AtCg00550 and AtCg00560 and AtCg00570 and AtCg00580 and AtCg00690 and AtCg00700
   KEGG R09503; MetaNetX MNXR112923

4164. photosystem II, EC 1.10.3.9
   2 H2O, water [chloroplast] + 4 H+, proton [chloroplast] + 4 Photon [chloroplast] + 2 Plastoquinone-9 [chloroplast] + 0.00847227 prot_G00024 [chloroplast] + 0.00585607 prot_G00137 [chloroplast] + 0.00852701 prot_G00232 [chloroplast] + 0.0043989 prot_G00284 [chloroplast] + 0.00411388 prot_G00503 [chloroplast] + 0.00354605 prot_G00579 [chloroplast] + 0.0105973 prot_G00800 [chloroplast] + 0.00334461 prot_G00816 [chloroplast] + 0.00747528 prot_G01199 [chloroplast] + 0.0033811 prot_G01568 [chloroplast] + 0.0170967 prot_G01731 [chloroplast] + 0.0118793 prot_G01761 [chloroplast] + 0.014829 prot_G01779 [chloroplast] + 0.0144323 prot_P56761 [chloroplast] + 0.00342562 prot_P56779 [chloroplast] + 0.00150243 prot_P56781 [chloroplast] + 0.0025454 prot_P56782 [chloroplast] + 0.00239724 prot_P56790 [chloroplast] + 0.00163125 prot_P60129 [chloroplast] + 0.00139477 prot_P61839 [chloroplast] + 0.00161446 prot_P62095 [chloroplast] + 0.00152104 prot_P62100 [chloroplast] + 0.00138054 prot_P62109 [chloroplast] + 0.00172321 prot_P62113 [chloroplast] -> O2, oxygen [chloroplast] + 4 H+, proton [thylakoidLumen] + 2 Plastoquinol-9 [chloroplast]
   Genes: ATTanz_1_CG10430 and ATTanz_1_CG10940 and ATTanz_1_CG11450 and ATTanz_1_CG12230 and ATTanz_1_1G15490 and ATTanz_1_1G42390 and ATTanz_1_1G59910 and ATTanz_1_1G70640 and ATTanz_1_2G14190 and ATTanz_1_2G29960 and ATTanz_1_3G30260 and ATTanz_1_3G46540 and ATTanz_1_4G14150 and AtCg00070 and AtCg00080 and AtCg00220 and AtCg00270 and AtCg00300 and AtCg00550 and AtCg00560 and AtCg00570 and AtCg00580 and AtCg00690 and AtCg00700
   KEGG R09503; MetaNetX MNXR112923

4165. photosystem II, EC 1.10.3.9
   2 H2O, water [chloroplast] + 4 H+, proton [chloroplast] + 4 Photon [chloroplast] + 2 Plastoquinone-9 [chloroplast] + 0.00847227 prot_G00024 [chloroplast] + 0.00585607 prot_G00137 [chloroplast] + 0.00852701 prot_G00232 [chloroplast] + 0.0043989 prot_G00284 [chloroplast] + 0.00411388 prot_G00503 [chloroplast] + 0.00354605 prot_G00579 [chloroplast] + 0.0105973 prot_G00800 [chloroplast] + 0.00334461 prot_G00816 [chloroplast] + 0.00747528 prot_G01199 [chloroplast] + 0.0170967 prot_G01639 [chloroplast] + 0.0033811 prot_G01722 [chloroplast] + 0.0118793 prot_G01761 [chloroplast] + 0.014829 prot_G01779 [chloroplast] + 0.0144323 prot_P56761 [chloroplast] + 0.00342562 prot_P56779 [chloroplast] + 0.00150243 prot_P56781 [chloroplast] + 0.0025454 prot_P56782 [chloroplast] + 0.00239724 prot_P56790 [chloroplast] + 0.00163125 prot_P60129 [chloroplast] + 0.00139477 prot_P61839 [chloroplast] + 0.00161446 prot_P62095 [chloroplast] + 0.00152104 prot_P62100 [chloroplast] + 0.00138054 prot_P62109 [chloroplast] + 0.00172321 prot_P62113 [chloroplast] -> O2, oxygen [chloroplast] + 4 H+, proton [thylakoidLumen] + 2 Plastoquinol-9 [chloroplast]
   Genes: ATTanz_1_CG10430 and ATTanz_1_CG10930 and ATTanz_1_CG11460 and ATTanz_1_CG12230 and ATTanz_1_1G15490 and ATTanz_1_1G42390 and ATTanz_1_1G59910 and ATTanz_1_1G70640 and ATTanz_1_2G14190 and ATTanz_1_2G29960 and ATTanz_1_3G30260 and ATTanz_1_3G46540 and ATTanz_1_4G14150 and AtCg00070 and AtCg00080 and AtCg00220 and AtCg00270 and AtCg00300 and AtCg00550 and AtCg00560 and AtCg00570 and AtCg00580 and AtCg00690 and AtCg00700
   KEGG R09503; MetaNetX MNXR112923

4166. photosystem II, EC 1.10.3.9
   2 H2O, water [chloroplast] + 4 H+, proton [chloroplast] + 4 Photon [chloroplast] + 2 Plastoquinone-9 [chloroplast] + 0.00847227 prot_G00024 [chloroplast] + 0.00585607 prot_G00137 [chloroplast] + 0.00852701 prot_G00232 [chloroplast] + 0.0043989 prot_G00284 [chloroplast] + 0.00411388 prot_G00503 [chloroplast] + 0.00354605 prot_G00579 [chloroplast] + 0.0105973 prot_G00800 [chloroplast] + 0.00334461 prot_G00816 [chloroplast] + 0.00747528 prot_G01199 [chloroplast] + 0.0266649 prot_G01619 [chloroplast] + 0.0170967 prot_G01717 [chloroplast] + 0.0033811 prot_G01740 [chloroplast] + 0.0118793 prot_G01761 [chloroplast] + 0.0144323 prot_P56761 [chloroplast] + 0.00342562 prot_P56779 [chloroplast] + 0.00150243 prot_P56781 [chloroplast] + 0.0025454 prot_P56782 [chloroplast] + 0.00239724 prot_P56790 [chloroplast] + 0.00163125 prot_P60129 [chloroplast] + 0.00139477 prot_P61839 [chloroplast] + 0.00161446 prot_P62095 [chloroplast] + 0.00152104 prot_P62100 [chloroplast] + 0.00138054 prot_P62109 [chloroplast] + 0.00172321 prot_P62113 [chloroplast] -> O2, oxygen [chloroplast] + 4 H+, proton [thylakoidLumen] + 2 Plastoquinol-9 [chloroplast]
   Genes: ATTanz_1_CG10500 and ATTanz_1_CG11150 and ATTanz_1_CG11160 and ATTanz_1_CG12230 and ATTanz_1_1G15490 and ATTanz_1_1G42390 and ATTanz_1_1G59910 and ATTanz_1_1G70640 and ATTanz_1_2G14190 and ATTanz_1_2G29960 and ATTanz_1_3G30260 and ATTanz_1_3G46540 and ATTanz_1_4G14150 and AtCg00070 and AtCg00080 and AtCg00220 and AtCg00270 and AtCg00300 and AtCg00550 and AtCg00560 and AtCg00570 and AtCg00580 and AtCg00690 and AtCg00700
   KEGG R09503; MetaNetX MNXR112923

4167. photosystem II, EC 1.10.3.9
   2 H2O, water [chloroplast] + 4 H+, proton [chloroplast] + 4 Photon [chloroplast] + 2 Plastoquinone-9 [chloroplast] + 0.00847227 prot_G00024 [chloroplast] + 0.00585607 prot_G00137 [chloroplast] + 0.00852701 prot_G00232 [chloroplast] + 0.0043989 prot_G00284 [chloroplast] + 0.00411388 prot_G00503 [chloroplast] + 0.00354605 prot_G00579 [chloroplast] + 0.0105973 prot_G00800 [chloroplast] + 0.00334461 prot_G00816 [chloroplast] + 0.00747528 prot_G01199 [chloroplast] + 0.0162694 prot_G01576 [chloroplast] + 0.0266649 prot_G01619 [chloroplast] + 0.0033811 prot_G01684 [chloroplast] + 0.0118793 prot_G01761 [chloroplast] + 0.0144323 prot_P56761 [chloroplast] + 0.00342562 prot_P56779 [chloroplast] + 0.00150243 prot_P56781 [chloroplast] + 0.0025454 prot_P56782 [chloroplast] + 0.00239724 prot_P56790 [chloroplast] + 0.00163125 prot_P60129 [chloroplast] + 0.00139477 prot_P61839 [chloroplast] + 0.00161446 prot_P62095 [chloroplast] + 0.00152104 prot_P62100 [chloroplast] + 0.00138054 prot_P62109 [chloroplast] + 0.00172321 prot_P62113 [chloroplast] -> O2, oxygen [chloroplast] + 4 H+, proton [thylakoidLumen] + 2 Plastoquinol-9 [chloroplast]
   Genes: ATTanz_1_CG10500 and ATTanz_1_CG10730 and ATTanz_1_CG11570 and ATTanz_1_CG12230 and ATTanz_1_1G15490 and ATTanz_1_1G42390 and ATTanz_1_1G59910 and ATTanz_1_1G70640 and ATTanz_1_2G14190 and ATTanz_1_2G29960 and ATTanz_1_3G30260 and ATTanz_1_3G46540 and ATTanz_1_4G14150 and AtCg00070 and AtCg00080 and AtCg00220 and AtCg00270 and AtCg00300 and AtCg00550 and AtCg00560 and AtCg00570 and AtCg00580 and AtCg00690 and AtCg00700
   KEGG R09503; MetaNetX MNXR112923

4168. photosystem II, EC 1.10.3.9
   2 H2O, water [chloroplast] + 4 H+, proton [chloroplast] + 4 Photon [chloroplast] + 2 Plastoquinone-9 [chloroplast] + 0.00847227 prot_G00024 [chloroplast] + 0.00585607 prot_G00137 [chloroplast] + 0.00852701 prot_G00232 [chloroplast] + 0.0043989 prot_G00284 [chloroplast] + 0.00411388 prot_G00503 [chloroplast] + 0.00354605 prot_G00579 [chloroplast] + 0.00334461 prot_G00816 [chloroplast] + 0.00721216 prot_G01079 [chloroplast] + 0.0106338 prot_G01365 [chloroplast] + 0.0170967 prot_G01673 [chloroplast] + 0.0033811 prot_G01684 [chloroplast] + 0.0118793 prot_G01706 [chloroplast] + 0.014829 prot_G01779 [chloroplast] + 0.0144323 prot_P56761 [chloroplast] + 0.00342562 prot_P56779 [chloroplast] + 0.00150243 prot_P56781 [chloroplast] + 0.0025454 prot_P56782 [chloroplast] + 0.00239724 prot_P56790 [chloroplast] + 0.00163125 prot_P60129 [chloroplast] + 0.00139477 prot_P61839 [chloroplast] + 0.00161446 prot_P62095 [chloroplast] + 0.00152104 prot_P62100 [chloroplast] + 0.00138054 prot_P62109 [chloroplast] + 0.00172321 prot_P62113 [chloroplast] -> O2, oxygen [chloroplast] + 4 H+, proton [thylakoidLumen] + 2 Plastoquinol-9 [chloroplast]
   Genes: ATTanz_1_CG10190 and ATTanz_1_CG10430 and ATTanz_1_CG11250 and ATTanz_1_CG11570 and ATTanz_1_1G15490 and ATTanz_1_1G42390 and ATTanz_1_1G59910 and ATTanz_1_1G70640 and ATTanz_1_2G14190 and ATTanz_1_2G29960 and ATTanz_1_3G30260 and ATTanz_1_4G28350 and ATTanz_1_5G66040 and AtCg00070 and AtCg00080 and AtCg00220 and AtCg00270 and AtCg00300 and AtCg00550 and AtCg00560 and AtCg00570 and AtCg00580 and AtCg00690 and AtCg00700
   KEGG R09503; MetaNetX MNXR112923

4169. photosystem II, EC 1.10.3.9
   2 H2O, water [chloroplast] + 4 H+, proton [chloroplast] + 4 Photon [chloroplast] + 2 Plastoquinone-9 [chloroplast] + 0.00847227 prot_G00024 [chloroplast] + 0.00585607 prot_G00137 [chloroplast] + 0.00852701 prot_G00232 [chloroplast] + 0.0043989 prot_G00284 [chloroplast] + 0.00411388 prot_G00503 [chloroplast] + 0.00354605 prot_G00579 [chloroplast] + 0.0105973 prot_G00800 [chloroplast] + 0.00334461 prot_G00816 [chloroplast] + 0.00747528 prot_G01199 [chloroplast] + 0.0266649 prot_G01619 [chloroplast] + 0.0033811 prot_G01636 [chloroplast] + 0.0170967 prot_G01673 [chloroplast] + 0.0118793 prot_G01761 [chloroplast] + 0.0144323 prot_P56761 [chloroplast] + 0.00342562 prot_P56779 [chloroplast] + 0.00150243 prot_P56781 [chloroplast] + 0.0025454 prot_P56782 [chloroplast] + 0.00239724 prot_P56790 [chloroplast] + 0.00163125 prot_P60129 [chloroplast] + 0.00139477 prot_P61839 [chloroplast] + 0.00161446 prot_P62095 [chloroplast] + 0.00152104 prot_P62100 [chloroplast] + 0.00138054 prot_P62109 [chloroplast] + 0.00172321 prot_P62113 [chloroplast] -> O2, oxygen [chloroplast] + 4 H+, proton [thylakoidLumen] + 2 Plastoquinol-9 [chloroplast]
   Genes: ATTanz_1_CG10500 and ATTanz_1_CG11040 and ATTanz_1_CG11250 and ATTanz_1_CG12230 and ATTanz_1_1G15490 and ATTanz_1_1G42390 and ATTanz_1_1G59910 and ATTanz_1_1G70640 and ATTanz_1_2G14190 and ATTanz_1_2G29960 and ATTanz_1_3G30260 and ATTanz_1_3G46540 and ATTanz_1_4G14150 and AtCg00070 and AtCg00080 and AtCg00220 and AtCg00270 and AtCg00300 and AtCg00550 and AtCg00560 and AtCg00570 and AtCg00580 and AtCg00690 and AtCg00700
   KEGG R09503; MetaNetX MNXR112923

4170. photosystem II, EC 1.10.3.9
   2 H2O, water [chloroplast] + 4 H+, proton [chloroplast] + 4 Photon [chloroplast] + 2 Plastoquinone-9 [chloroplast] + 0.00847227 prot_G00024 [chloroplast] + 0.00585607 prot_G00137 [chloroplast] + 0.00852701 prot_G00232 [chloroplast] + 0.0043989 prot_G00284 [chloroplast] + 0.00411388 prot_G00503 [chloroplast] + 0.00354605 prot_G00579 [chloroplast] + 0.0105973 prot_G00800 [chloroplast] + 0.00334461 prot_G00816 [chloroplast] + 0.00747528 prot_G01199 [chloroplast] + 0.0170967 prot_G01601 [chloroplast] + 0.0266649 prot_G01619 [chloroplast] + 0.0033811 prot_G01664 [chloroplast] + 0.0118793 prot_G01761 [chloroplast] + 0.0144323 prot_P56761 [chloroplast] + 0.00342562 prot_P56779 [chloroplast] + 0.00150243 prot_P56781 [chloroplast] + 0.0025454 prot_P56782 [chloroplast] + 0.00239724 prot_P56790 [chloroplast] + 0.00163125 prot_P60129 [chloroplast] + 0.00139477 prot_P61839 [chloroplast] + 0.00161446 prot_P62095 [chloroplast] + 0.00152104 prot_P62100 [chloroplast] + 0.00138054 prot_P62109 [chloroplast] + 0.00172321 prot_P62113 [chloroplast] -> O2, oxygen [chloroplast] + 4 H+, proton [thylakoidLumen] + 2 Plastoquinol-9 [chloroplast]
   Genes: ATTanz_1_CG10500 and ATTanz_1_CG11030 and ATTanz_1_CG11260 and ATTanz_1_CG12230 and ATTanz_1_1G15490 and ATTanz_1_1G42390 and ATTanz_1_1G59910 and ATTanz_1_1G70640 and ATTanz_1_2G14190 and ATTanz_1_2G29960 and ATTanz_1_3G30260 and ATTanz_1_3G46540 and ATTanz_1_4G14150 and AtCg00070 and AtCg00080 and AtCg00220 and AtCg00270 and AtCg00300 and AtCg00550 and AtCg00560 and AtCg00570 and AtCg00580 and AtCg00690 and AtCg00700
   KEGG R09503; MetaNetX MNXR112923

4171. photosystem II, EC 1.10.3.9
   2 H2O, water [chloroplast] + 4 H+, proton [chloroplast] + 4 Photon [chloroplast] + 2 Plastoquinone-9 [chloroplast] + 0.00847227 prot_G00024 [chloroplast] + 0.00585607 prot_G00137 [chloroplast] + 0.00852701 prot_G00232 [chloroplast] + 0.0043989 prot_G00284 [chloroplast] + 0.00411388 prot_G00503 [chloroplast] + 0.00354605 prot_G00579 [chloroplast] + 0.0105973 prot_G00800 [chloroplast] + 0.00334461 prot_G00816 [chloroplast] + 0.00747528 prot_G01199 [chloroplast] + 0.0033811 prot_G01568 [chloroplast] + 0.0266649 prot_G01619 [chloroplast] + 0.0118793 prot_G01761 [chloroplast] + 0.0167511 prot_G01767 [chloroplast] + 0.0144323 prot_P56761 [chloroplast] + 0.00342562 prot_P56779 [chloroplast] + 0.00150243 prot_P56781 [chloroplast] + 0.0025454 prot_P56782 [chloroplast] + 0.00239724 prot_P56790 [chloroplast] + 0.00163125 prot_P60129 [chloroplast] + 0.00139477 prot_P61839 [chloroplast] + 0.00161446 prot_P62095 [chloroplast] + 0.00152104 prot_P62100 [chloroplast] + 0.00138054 prot_P62109 [chloroplast] + 0.00172321 prot_P62113 [chloroplast] -> O2, oxygen [chloroplast] + 4 H+, proton [thylakoidLumen] + 2 Plastoquinol-9 [chloroplast]
   Genes: ATTanz_1_CG10500 and ATTanz_1_CG10940 and ATTanz_1_CG11350 and ATTanz_1_CG12230 and ATTanz_1_1G15490 and ATTanz_1_1G42390 and ATTanz_1_1G59910 and ATTanz_1_1G70640 and ATTanz_1_2G14190 and ATTanz_1_2G29960 and ATTanz_1_3G30260 and ATTanz_1_3G46540 and ATTanz_1_4G14150 and AtCg00070 and AtCg00080 and AtCg00220 and AtCg00270 and AtCg00300 and AtCg00550 and AtCg00560 and AtCg00570 and AtCg00580 and AtCg00690 and AtCg00700
   KEGG R09503; MetaNetX MNXR112923

4172. photosystem II, EC 1.10.3.9
   2 H2O, water [chloroplast] + 4 H+, proton [chloroplast] + 4 Photon [chloroplast] + 2 Plastoquinone-9 [chloroplast] + 0.00847227 prot_G00024 [chloroplast] + 0.00585607 prot_G00137 [chloroplast] + 0.00852701 prot_G00232 [chloroplast] + 0.0043989 prot_G00284 [chloroplast] + 0.00411388 prot_G00503 [chloroplast] + 0.00354605 prot_G00579 [chloroplast] + 0.0105973 prot_G00800 [chloroplast] + 0.00334461 prot_G00816 [chloroplast] + 0.00747528 prot_G01199 [chloroplast] + 0.0266649 prot_G01619 [chloroplast] + 0.0170967 prot_G01639 [chloroplast] + 0.0118793 prot_G01761 [chloroplast] + 0.0033811 prot_G01765 [chloroplast] + 0.0144323 prot_P56761 [chloroplast] + 0.00342562 prot_P56779 [chloroplast] + 0.00150243 prot_P56781 [chloroplast] + 0.0025454 prot_P56782 [chloroplast] + 0.00239724 prot_P56790 [chloroplast] + 0.00163125 prot_P60129 [chloroplast] + 0.00139477 prot_P61839 [chloroplast] + 0.00161446 prot_P62095 [chloroplast] + 0.00152104 prot_P62100 [chloroplast] + 0.00138054 prot_P62109 [chloroplast] + 0.00172321 prot_P62113 [chloroplast] -> O2, oxygen [chloroplast] + 4 H+, proton [thylakoidLumen] + 2 Plastoquinol-9 [chloroplast]
   Genes: ATTanz_1_CG10500 and ATTanz_1_CG10930 and ATTanz_1_CG11360 and ATTanz_1_CG12230 and ATTanz_1_1G15490 and ATTanz_1_1G42390 and ATTanz_1_1G59910 and ATTanz_1_1G70640 and ATTanz_1_2G14190 and ATTanz_1_2G29960 and ATTanz_1_3G30260 and ATTanz_1_3G46540 and ATTanz_1_4G14150 and AtCg00070 and AtCg00080 and AtCg00220 and AtCg00270 and AtCg00300 and AtCg00550 and AtCg00560 and AtCg00570 and AtCg00580 and AtCg00690 and AtCg00700
   KEGG R09503; MetaNetX MNXR112923

4173. photosystem II, EC 1.10.3.9
   2 H2O, water [chloroplast] + 4 H+, proton [chloroplast] + 4 Photon [chloroplast] + 2 Plastoquinone-9 [chloroplast] + 0.00847227 prot_G00024 [chloroplast] + 0.00585607 prot_G00137 [chloroplast] + 0.00852701 prot_G00232 [chloroplast] + 0.0043989 prot_G00284 [chloroplast] + 0.00411388 prot_G00503 [chloroplast] + 0.00354605 prot_G00579 [chloroplast] + 0.0105973 prot_G00800 [chloroplast] + 0.00334461 prot_G00816 [chloroplast] + 0.00747528 prot_G01199 [chloroplast] + 0.0033811 prot_G01636 [chloroplast] + 0.0266649 prot_G01696 [chloroplast] + 0.0170967 prot_G01717 [chloroplast] + 0.0118793 prot_G01761 [chloroplast] + 0.0144323 prot_P56761 [chloroplast] + 0.00342562 prot_P56779 [chloroplast] + 0.00150243 prot_P56781 [chloroplast] + 0.0025454 prot_P56782 [chloroplast] + 0.00239724 prot_P56790 [chloroplast] + 0.00163125 prot_P60129 [chloroplast] + 0.00139477 prot_P61839 [chloroplast] + 0.00161446 prot_P62095 [chloroplast] + 0.00152104 prot_P62100 [chloroplast] + 0.00138054 prot_P62109 [chloroplast] + 0.00172321 prot_P62113 [chloroplast] -> O2, oxygen [chloroplast] + 4 H+, proton [thylakoidLumen] + 2 Plastoquinol-9 [chloroplast]
   Genes: ATTanz_1_CG10590 and ATTanz_1_CG11040 and ATTanz_1_CG11150 and ATTanz_1_CG12230 and ATTanz_1_1G15490 and ATTanz_1_1G42390 and ATTanz_1_1G59910 and ATTanz_1_1G70640 and ATTanz_1_2G14190 and ATTanz_1_2G29960 and ATTanz_1_3G30260 and ATTanz_1_3G46540 and ATTanz_1_4G14150 and AtCg00070 and AtCg00080 and AtCg00220 and AtCg00270 and AtCg00300 and AtCg00550 and AtCg00560 and AtCg00570 and AtCg00580 and AtCg00690 and AtCg00700
   KEGG R09503; MetaNetX MNXR112923

4174. photosystem II, EC 1.10.3.9
   2 H2O, water [chloroplast] + 4 H+, proton [chloroplast] + 4 Photon [chloroplast] + 2 Plastoquinone-9 [chloroplast] + 0.00847227 prot_G00024 [chloroplast] + 0.00585607 prot_G00137 [chloroplast] + 0.00852701 prot_G00232 [chloroplast] + 0.0043989 prot_G00284 [chloroplast] + 0.00411388 prot_G00503 [chloroplast] + 0.00354605 prot_G00579 [chloroplast] + 0.0105973 prot_G00800 [chloroplast] + 0.00334461 prot_G00816 [chloroplast] + 0.00747528 prot_G01199 [chloroplast] + 0.0170967 prot_G01601 [chloroplast] + 0.0266649 prot_G01696 [chloroplast] + 0.0033811 prot_G01740 [chloroplast] + 0.0118793 prot_G01761 [chloroplast] + 0.0144323 prot_P56761 [chloroplast] + 0.00342562 prot_P56779 [chloroplast] + 0.00150243 prot_P56781 [chloroplast] + 0.0025454 prot_P56782 [chloroplast] + 0.00239724 prot_P56790 [chloroplast] + 0.00163125 prot_P60129 [chloroplast] + 0.00139477 prot_P61839 [chloroplast] + 0.00161446 prot_P62095 [chloroplast] + 0.00152104 prot_P62100 [chloroplast] + 0.00138054 prot_P62109 [chloroplast] + 0.00172321 prot_P62113 [chloroplast] -> O2, oxygen [chloroplast] + 4 H+, proton [thylakoidLumen] + 2 Plastoquinol-9 [chloroplast]
   Genes: ATTanz_1_CG10590 and ATTanz_1_CG11030 and ATTanz_1_CG11160 and ATTanz_1_CG12230 and ATTanz_1_1G15490 and ATTanz_1_1G42390 and ATTanz_1_1G59910 and ATTanz_1_1G70640 and ATTanz_1_2G14190 and ATTanz_1_2G29960 and ATTanz_1_3G30260 and ATTanz_1_3G46540 and ATTanz_1_4G14150 and AtCg00070 and AtCg00080 and AtCg00220 and AtCg00270 and AtCg00300 and AtCg00550 and AtCg00560 and AtCg00570 and AtCg00580 and AtCg00690 and AtCg00700
   KEGG R09503; MetaNetX MNXR112923

4175. photosystem II, EC 1.10.3.9
   2 H2O, water [chloroplast] + 4 H+, proton [chloroplast] + 4 Photon [chloroplast] + 2 Plastoquinone-9 [chloroplast] + 0.00847227 prot_G00024 [chloroplast] + 0.00585607 prot_G00137 [chloroplast] + 0.00852701 prot_G00232 [chloroplast] + 0.0043989 prot_G00284 [chloroplast] + 0.00411388 prot_G00503 [chloroplast] + 0.00354605 prot_G00579 [chloroplast] + 0.0105973 prot_G00800 [chloroplast] + 0.00334461 prot_G00816 [chloroplast] + 0.00747528 prot_G01199 [chloroplast] + 0.0033811 prot_G01568 [chloroplast] + 0.0170967 prot_G01673 [chloroplast] + 0.0266649 prot_G01696 [chloroplast] + 0.0118793 prot_G01761 [chloroplast] + 0.0144323 prot_P56761 [chloroplast] + 0.00342562 prot_P56779 [chloroplast] + 0.00150243 prot_P56781 [chloroplast] + 0.0025454 prot_P56782 [chloroplast] + 0.00239724 prot_P56790 [chloroplast] + 0.00163125 prot_P60129 [chloroplast] + 0.00139477 prot_P61839 [chloroplast] + 0.00161446 prot_P62095 [chloroplast] + 0.00152104 prot_P62100 [chloroplast] + 0.00138054 prot_P62109 [chloroplast] + 0.00172321 prot_P62113 [chloroplast] -> O2, oxygen [chloroplast] + 4 H+, proton [thylakoidLumen] + 2 Plastoquinol-9 [chloroplast]
   Genes: ATTanz_1_CG10590 and ATTanz_1_CG10940 and ATTanz_1_CG11250 and ATTanz_1_CG12230 and ATTanz_1_1G15490 and ATTanz_1_1G42390 and ATTanz_1_1G59910 and ATTanz_1_1G70640 and ATTanz_1_2G14190 and ATTanz_1_2G29960 and ATTanz_1_3G30260 and ATTanz_1_3G46540 and ATTanz_1_4G14150 and AtCg00070 and AtCg00080 and AtCg00220 and AtCg00270 and AtCg00300 and AtCg00550 and AtCg00560 and AtCg00570 and AtCg00580 and AtCg00690 and AtCg00700
   KEGG R09503; MetaNetX MNXR112923

4176. photosystem II, EC 1.10.3.9
   2 H2O, water [chloroplast] + 4 H+, proton [chloroplast] + 4 Photon [chloroplast] + 2 Plastoquinone-9 [chloroplast] + 0.00847227 prot_G00024 [chloroplast] + 0.00585607 prot_G00137 [chloroplast] + 0.00852701 prot_G00232 [chloroplast] + 0.0043989 prot_G00284 [chloroplast] + 0.00411388 prot_G00503 [chloroplast] + 0.00354605 prot_G00579 [chloroplast] + 0.0105973 prot_G00800 [chloroplast] + 0.00334461 prot_G00816 [chloroplast] + 0.00747528 prot_G01199 [chloroplast] + 0.0170967 prot_G01639 [chloroplast] + 0.0033811 prot_G01664 [chloroplast] + 0.0266649 prot_G01696 [chloroplast] + 0.0118793 prot_G01761 [chloroplast] + 0.0144323 prot_P56761 [chloroplast] + 0.00342562 prot_P56779 [chloroplast] + 0.00150243 prot_P56781 [chloroplast] + 0.0025454 prot_P56782 [chloroplast] + 0.00239724 prot_P56790 [chloroplast] + 0.00163125 prot_P60129 [chloroplast] + 0.00139477 prot_P61839 [chloroplast] + 0.00161446 prot_P62095 [chloroplast] + 0.00152104 prot_P62100 [chloroplast] + 0.00138054 prot_P62109 [chloroplast] + 0.00172321 prot_P62113 [chloroplast] -> O2, oxygen [chloroplast] + 4 H+, proton [thylakoidLumen] + 2 Plastoquinol-9 [chloroplast]
   Genes: ATTanz_1_CG10590 and ATTanz_1_CG10930 and ATTanz_1_CG11260 and ATTanz_1_CG12230 and ATTanz_1_1G15490 and ATTanz_1_1G42390 and ATTanz_1_1G59910 and ATTanz_1_1G70640 and ATTanz_1_2G14190 and ATTanz_1_2G29960 and ATTanz_1_3G30260 and ATTanz_1_3G46540 and ATTanz_1_4G14150 and AtCg00070 and AtCg00080 and AtCg00220 and AtCg00270 and AtCg00300 and AtCg00550 and AtCg00560 and AtCg00570 and AtCg00580 and AtCg00690 and AtCg00700
   KEGG R09503; MetaNetX MNXR112923

4177. photosystem II, EC 1.10.3.9
   2 H2O, water [chloroplast] + 4 H+, proton [chloroplast] + 4 Photon [chloroplast] + 2 Plastoquinone-9 [chloroplast] + 0.00847227 prot_G00024 [chloroplast] + 0.00585607 prot_G00137 [chloroplast] + 0.00852701 prot_G00232 [chloroplast] + 0.0043989 prot_G00284 [chloroplast] + 0.00411388 prot_G00503 [chloroplast] + 0.00354605 prot_G00579 [chloroplast] + 0.0105973 prot_G00800 [chloroplast] + 0.00334461 prot_G00816 [chloroplast] + 0.00747528 prot_G01199 [chloroplast] + 0.0162694 prot_G01576 [chloroplast] + 0.0266649 prot_G01696 [chloroplast] + 0.0033811 prot_G01722 [chloroplast] + 0.0118793 prot_G01761 [chloroplast] + 0.0144323 prot_P56761 [chloroplast] + 0.00342562 prot_P56779 [chloroplast] + 0.00150243 prot_P56781 [chloroplast] + 0.0025454 prot_P56782 [chloroplast] + 0.00239724 prot_P56790 [chloroplast] + 0.00163125 prot_P60129 [chloroplast] + 0.00139477 prot_P61839 [chloroplast] + 0.00161446 prot_P62095 [chloroplast] + 0.00152104 prot_P62100 [chloroplast] + 0.00138054 prot_P62109 [chloroplast] + 0.00172321 prot_P62113 [chloroplast] -> O2, oxygen [chloroplast] + 4 H+, proton [thylakoidLumen] + 2 Plastoquinol-9 [chloroplast]
   Genes: ATTanz_1_CG10590 and ATTanz_1_CG10730 and ATTanz_1_CG11460 and ATTanz_1_CG12230 and ATTanz_1_1G15490 and ATTanz_1_1G42390 and ATTanz_1_1G59910 and ATTanz_1_1G70640 and ATTanz_1_2G14190 and ATTanz_1_2G29960 and ATTanz_1_3G30260 and ATTanz_1_3G46540 and ATTanz_1_4G14150 and AtCg00070 and AtCg00080 and AtCg00220 and AtCg00270 and AtCg00300 and AtCg00550 and AtCg00560 and AtCg00570 and AtCg00580 and AtCg00690 and AtCg00700
   KEGG R09503; MetaNetX MNXR112923

4178. photosystem II, EC 1.10.3.9
   2 H2O, water [chloroplast] + 4 H+, proton [chloroplast] + 4 Photon [chloroplast] + 2 Plastoquinone-9 [chloroplast] + 0.00847227 prot_G00024 [chloroplast] + 0.00585607 prot_G00137 [chloroplast] + 0.00852701 prot_G00232 [chloroplast] + 0.0043989 prot_G00284 [chloroplast] + 0.00411388 prot_G00503 [chloroplast] + 0.00354605 prot_G00579 [chloroplast] + 0.0105973 prot_G00800 [chloroplast] + 0.00334461 prot_G00816 [chloroplast] + 0.00747528 prot_G01199 [chloroplast] + 0.0170967 prot_G01717 [chloroplast] + 0.0033811 prot_G01740 [chloroplast] + 0.0118793 prot_G01761 [chloroplast] + 0.014829 prot_G01779 [chloroplast] + 0.0144323 prot_P56761 [chloroplast] + 0.00342562 prot_P56779 [chloroplast] + 0.00150243 prot_P56781 [chloroplast] + 0.0025454 prot_P56782 [chloroplast] + 0.00239724 prot_P56790 [chloroplast] + 0.00163125 prot_P60129 [chloroplast] + 0.00139477 prot_P61839 [chloroplast] + 0.00161446 prot_P62095 [chloroplast] + 0.00152104 prot_P62100 [chloroplast] + 0.00138054 prot_P62109 [chloroplast] + 0.00172321 prot_P62113 [chloroplast] -> O2, oxygen [chloroplast] + 4 H+, proton [thylakoidLumen] + 2 Plastoquinol-9 [chloroplast]
   Genes: ATTanz_1_CG10430 and ATTanz_1_CG11150 and ATTanz_1_CG11160 and ATTanz_1_CG12230 and ATTanz_1_1G15490 and ATTanz_1_1G42390 and ATTanz_1_1G59910 and ATTanz_1_1G70640 and ATTanz_1_2G14190 and ATTanz_1_2G29960 and ATTanz_1_3G30260 and ATTanz_1_3G46540 and ATTanz_1_4G14150 and AtCg00070 and AtCg00080 and AtCg00220 and AtCg00270 and AtCg00300 and AtCg00550 and AtCg00560 and AtCg00570 and AtCg00580 and AtCg00690 and AtCg00700
   KEGG R09503; MetaNetX MNXR112923

4179. photosystem II, EC 1.10.3.9
   2 H2O, water [chloroplast] + 4 H+, proton [chloroplast] + 4 Photon [chloroplast] + 2 Plastoquinone-9 [chloroplast] + 0.00847227 prot_G00024 [chloroplast] + 0.00585607 prot_G00137 [chloroplast] + 0.00852701 prot_G00232 [chloroplast] + 0.0043989 prot_G00284 [chloroplast] + 0.00411388 prot_G00503 [chloroplast] + 0.00354605 prot_G00579 [chloroplast] + 0.00334461 prot_G00816 [chloroplast] + 0.00721216 prot_G01079 [chloroplast] + 0.0106338 prot_G01365 [chloroplast] + 0.0266649 prot_G01696 [chloroplast] + 0.0118793 prot_G01726 [chloroplast] + 0.0170967 prot_G01731 [chloroplast] + 0.0033811 prot_G01765 [chloroplast] + 0.0144323 prot_P56761 [chloroplast] + 0.00342562 prot_P56779 [chloroplast] + 0.00150243 prot_P56781 [chloroplast] + 0.0025454 prot_P56782 [chloroplast] + 0.00239724 prot_P56790 [chloroplast] + 0.00163125 prot_P60129 [chloroplast] + 0.00139477 prot_P61839 [chloroplast] + 0.00161446 prot_P62095 [chloroplast] + 0.00152104 prot_P62100 [chloroplast] + 0.00138054 prot_P62109 [chloroplast] + 0.00172321 prot_P62113 [chloroplast] -> O2, oxygen [chloroplast] + 4 H+, proton [thylakoidLumen] + 2 Plastoquinol-9 [chloroplast]
   Genes: ATTanz_1_CG10040 and ATTanz_1_CG10590 and ATTanz_1_CG11360 and ATTanz_1_CG11450 and ATTanz_1_1G15490 and ATTanz_1_1G42390 and ATTanz_1_1G59910 and ATTanz_1_1G70640 and ATTanz_1_2G14190 and ATTanz_1_2G29960 and ATTanz_1_3G30260 and ATTanz_1_4G28350 and ATTanz_1_5G66040 and AtCg00070 and AtCg00080 and AtCg00220 and AtCg00270 and AtCg00300 and AtCg00550 and AtCg00560 and AtCg00570 and AtCg00580 and AtCg00690 and AtCg00700
   KEGG R09503; MetaNetX MNXR112923

4180. photosystem II, EC 1.10.3.9
   2 H2O, water [chloroplast] + 4 H+, proton [chloroplast] + 4 Photon [chloroplast] + 2 Plastoquinone-9 [chloroplast] + 0.00847227 prot_G00024 [chloroplast] + 0.00585607 prot_G00137 [chloroplast] + 0.00852701 prot_G00232 [chloroplast] + 0.0043989 prot_G00284 [chloroplast] + 0.00411388 prot_G00503 [chloroplast] + 0.00354605 prot_G00579 [chloroplast] + 0.0105973 prot_G00800 [chloroplast] + 0.00334461 prot_G00816 [chloroplast] + 0.00747528 prot_G01199 [chloroplast] + 0.0033811 prot_G01636 [chloroplast] + 0.0266649 prot_G01698 [chloroplast] + 0.0170967 prot_G01717 [chloroplast] + 0.0118793 prot_G01761 [chloroplast] + 0.0144323 prot_P56761 [chloroplast] + 0.00342562 prot_P56779 [chloroplast] + 0.00150243 prot_P56781 [chloroplast] + 0.0025454 prot_P56782 [chloroplast] + 0.00239724 prot_P56790 [chloroplast] + 0.00163125 prot_P60129 [chloroplast] + 0.00139477 prot_P61839 [chloroplast] + 0.00161446 prot_P62095 [chloroplast] + 0.00152104 prot_P62100 [chloroplast] + 0.00138054 prot_P62109 [chloroplast] + 0.00172321 prot_P62113 [chloroplast] -> O2, oxygen [chloroplast] + 4 H+, proton [thylakoidLumen] + 2 Plastoquinol-9 [chloroplast]
   Genes: ATTanz_1_CG10540 and ATTanz_1_CG11040 and ATTanz_1_CG11150 and ATTanz_1_CG12230 and ATTanz_1_1G15490 and ATTanz_1_1G42390 and ATTanz_1_1G59910 and ATTanz_1_1G70640 and ATTanz_1_2G14190 and ATTanz_1_2G29960 and ATTanz_1_3G30260 and ATTanz_1_3G46540 and ATTanz_1_4G14150 and AtCg00070 and AtCg00080 and AtCg00220 and AtCg00270 and AtCg00300 and AtCg00550 and AtCg00560 and AtCg00570 and AtCg00580 and AtCg00690 and AtCg00700
   KEGG R09503; MetaNetX MNXR112923

Subsystem: Lightreactions